# Oxidative Phosphorylation (SMP0436212)

Organism: Escherichia coli (strain MS 21-1)
Category: Metabolite Pathway / Metabolic
Propagated by homology from SMP0000936

## Description
The process of oxidative phosphorylation involves multiple interactions of ubiquinone with succinic acid, resulting in a fumaric acid and ubiquinol. Ubiquinone interacts with succinic acid through a succinate:quinone oxidoreductase resulting in a fumaric acid an ubiquinol. This enzyme has various cofactors, ferroheme b, 2FE-2S, FAD, and 3Fe-4S iron-sulfur cluster. Then 2 ubiquinol interact with oxygen and 4 hydrogen ion through a cytochrome bd-I terminal oxidase resulting in a 4 hydrogen ion transferred into the periplasmic space, 2 water returned into the cytoplasm and 2 ubiquinone, which stay in the inner membrane. The ubiquinone interacts with succinic acid through a succinate:quinone oxidoreductase resulting in a fumaric acid an ubiquinol. Then 2 ubiquinol interacts with oxygen and 4 hydrogen ion through a cytochrome bd-II terminal oxidase resulting in a 4 hydrogen ion transferred into the periplasmic space, 2 water returned into the cytoplasm and 2 ubiquinone, which stay in the inner membrane. The ubiquinone interacts with succinic acid through a succinate:quinone oxidoreductase resulting in a fumaric acid an ubiquinol. The 2 ubiquinol interact with oxygen and 8 hydrogen ion through a cytochrome bo terminal oxidase resulting in a 8 hydrogen ion transferred into the periplasmic space, 2 water returned into the cytoplasm and 2 ubiquinone, which stays in the inner membrane. The ubiquinone then interacts with 5 hydrogen ion through a NADH dependent ubiquinone oxidoreductase I resulting in NAD, hydrogen ion released into the periplasmic space and an ubiquinol. The ubiquinol is then processed reacting with oxygen, and 4 hydrogen through a ion cytochrome bd-I terminal oxidase resulting in 4 hydrogen ions released into the periplasmic space, 2 water molecules into the cytoplasm and 2 ubiquinones. The ubiquinone then interacts with 5 hydrogen ion through a NADH dependent ubiquinone oxidoreductase I resulting in NAD, hydrogen ion released into the periplasmic space and an ubiquinol. The 2 ubiquinol interact with oxygen and 8 hydrogen ion through a cytochrome bo terminal oxidase resulting in a 8 hydrogen ion transferred into the periplasmic space, 2 water returned into the cytoplasm and 2 ubiquinone, which stays in the inner membrane.

## References
PMID 6383359, PMID 8905232, PMID 9278503, PMID 2843510, PMID 16738553